Fatty Acid Degradation in Mycoplasmoides pneumoniae 85084
Subsystem of 1263762.3 (emmamglass/PATHGENN), a genome-scale metabolic model of Mycoplasmoides pneumoniae 85084. It holds 3 reactions and 2 genes.
The model file names no subsystems; reactions are grouped by the subsystem or pathway that their identifiers have in BiGG, VMH, KEGG or MetaCyc, so a group may be only a fragment of its pathway.
Gene identifiers with a prefix, such as phb:HYN04_09505, appear to be sequence matches in KEGG and can belong to other species.

reaction | equation | compartment | EC | gene rule | PMID
rxn05871_c: primary_alcohol:NAD+ oxidoreductase | 1-Alcohol + NAD <=> RCHO + NADH + H+ | cytosol | 1.1.1.1, 1.1.1.71 | phb:HYN04_09505 | -
rxn34630_c: Probable Enoyl-Coa Hydratase/Isomerase | Crotonyl-CoA + H2O <=> (S)-3-Hydroxybutyryl-CoA | cytosol | 4.2.1.-, 4.2.1.17, 4.2.1.55 | dex:HWD60_13890 | -
rxn00946_c: Palmitoyl-CoA:oxygen 2-oxidoreductase | FAD + Palmitoyl-CoA => FADH2 + (2E)-Hexadecenoyl-CoA | cytosol | 1.3.3.6, 1.3.8.9, 1.3.99.- | - | -